Novobiocin biosynthesis - Listeria ivanovii WSLC3009
KEGG pathway liw00401
Organism: Listeria ivanovii WSLC3009 (Prokaryotes > Bacteria > Bacilli > Listeria)
The steps and any description are KEGG's general ones. This genome's genes are matched to them by orthology.
Only part of this genome's gene assignments is listed here.
Class: Metabolism > Biosynthesis of other secondary metabolites

## Reactions
- L-Tyrosine <=> 3-(4-Hydroxyphenyl)pyruvate. L-Tyrosine + 2-Oxoglutarate <=> 3-(4-Hydroxyphenyl)pyruvate + L-Glutamate (R00734, EC 2.6.1.1, 2.6.1.9). Catalysed by aspartate aminotransferase: AX25_10065; histidinol-phosphate aminotransferase: AX25_10205.
- Prephenate => 3-(4-Hydroxyphenyl)pyruvate. Prephenate + NAD+ <=> 3-(4-Hydroxyphenyl)pyruvate + CO2 + NADH + H+ (R01728, EC 1.3.1.12). Catalysed by prephenate dehydrogenase: AX25_10200.
